# Cardiolipin Biosynthesis CL(15:0/i-17:0/i-19:0/a-25:0) (SMP0223292)

Organism: Homo sapiens
Category: Metabolite Pathway / Metabolic

## Summary
Cardiolipin (CL) is an important component of the inner mitochondrial membrane where it constitutes about 20% of the total lipid composition. It is essential for the optimal function of numerous enzymes that are involved in mitochondrial energy metabolism (Wikipedia). Cardiolipin biosynthesis occurs mainly in the mitochondria, but there also exists an alternative synthesis route for CDP-diacylglycerol that takes place in the endoplasmic reticulum. This second route may supplement this pathway. All membrane-localized enzymes are coloured dark green in the image. First, dihydroxyacetone phosphate (or glycerone phosphate) from glycolysis is used by the cytosolic enzyme glycerol-3-phosphate dehydrogenase [NAD(+)] to synthesize sn-glycerol 3-phosphate. Second, the mitochondrial outer membrane enzyme glycerol-3-phosphate acyltransferase esterifies an acyl-group to the sn-1 position of sn-glycerol 3-phosphate to form 1-acyl-sn-glycerol 3-phosphate (lysophosphatidic acid or LPA). Third, the enzyme 1-acyl-sn-glycerol-3-phosphate acyltransferase converts LPA into phosphatidic acid (PA or 1,2-diacyl-sn-glycerol 3-phosphate) by esterifying an acyl-group to the sn-2 position of the glycerol backbone. PA is then transferred to the inner mitochondrial membrane to continue cardiolipin synthesis. Fourth, magnesium-dependent phosphatidate cytidylyltransferase catalyzes the conversion of PA into CDP-diacylglycerol. Fifth, CDP-diacylglycerol--glycerol-3-phosphate 3-phosphatidyltransferase synthesizes phosphatidylglycerophosphate (PGP). Sixth, phosphatidylglycerophosphatase and protein-tyrosine phosphatase dephosphorylates PGP to form phosphatidylglycerol (PG). Last, cardiolipin synthase catalyzes the synthesis of cardiolipin by transferring a phosphatidyl group from a second CDP-diacylglycerol to PG. It requires a divalent metal cation cofactor.

## Reactions among these elements
1. Dihydroxyacetone phosphate + NADH => Glycerol 3-phosphate + NAD; enzyme: Glycerol-3-phosphate dehydrogenase [NAD(+)], cytoplasmic (GPD1)
2. CDP-DG(15:0/15:0) + Glycerol 3-phosphate => PGP(15:0/15:0) + Cytidine monophosphate; enzyme: CDP-diacylglycerol--glycerol-3-phosphate 3-phosphatidyltransferase, mitochondrial

## Proteins
Glycerol-3-phosphate dehydrogenase [NAD(+)], cytoplasmic (GPD1, P21695); 1-Acyl-sn-glycerol-3-phosphate acyltransferase epsilon (AGPAT5, Q9NUQ2); Phosphatidate cytidylyltransferase 2 (CDS2, O95674); CDP-diacylglycerol--glycerol-3-phosphate 3-phosphatidyltransferase, mitochondrial (PGS1, Q32NB8); Phosphatidylglycerophosphatase and protein-tyrosine phosphatase 1 (PTPMT1, Q8WUK0); Cardiolipin synthase (CRLS1, Q9UJA2); Glycerol-3-phosphate acyltransferase

## Genes in the diagram
GPAM

## Metabolites
CDP-DG(15:0/15:0); Coenzyme A; Cytidine monophosphate; Cytidine triphosphate; Dihydroxyacetone phosphate; Glycerol 3-phosphate; Hydrogen Ion; LysoPA(15:0/0:0); NAD; NADH; Oleoyl-CoA; PA(15:0/15:0); PG(16:0/16:0); PGP(15:0/15:0); Phosphate; Pyrophosphate; Tetradecanoyl-CoA ; Water

## References
PMID 16678169, PMID 21173190, PMID 22409430, PMID 16460752, PMID 24549054, PMID 7772607, PMID 14702039, PMID 17974005